model (BioSystemsUM/merlinv4_paper): Polyamine metabolism
Organism: an organism or community that the file does not name
4 reactions and 17 genes.
The model file names no subsystems; reactions are grouped by the subsystem or pathway that their identifiers have in BiGG, VMH, KEGG or MetaCyc, so a group may be only a fragment of its pathway.

- Agmatine_null + H2O H2O_H2O + H+_H => N-Carbamoylputrescine_null + Ammonium_NH4 in the 12. Agmatine+H2OH2O+H+=>N-Carbamoylputrescine+Ammonium (EC 3.5.3.12), encoded by maker_Scaffold_717-augustus-gene-0.93-mRNA-1 protein AED_0.14 eAED_0.14 QI_0|0.63|0.5|0.66|1|0.83|12|0|459.
- H+_H + Ornithine_C5H13N2O2 => Putrescine_C4H14N2 + CO2 CO2_CO2 in the 9. H++Ornithine=>Putrescine+CO2CO2 (EC 4.1.1.17), encoded by maker_Scaffold_196-augustus-gene-0.105-mRNA-1 protein AED_0.09 eAED_0.12 QI_0|0.8|0.5|0.83|1|0.83|6|0|515 and maker_Scaffold_76-augustus-gene-0.263-mRNA-1 protein AED_0.27 eAED_0.29 QI_0|0.27|0.25|0.5|1|1|12|0|885.
- Agmatine_null + H+_H + H2O H2O_H2O => N-Carbamoylputrescine_null + Ammonium_NH4 in the 11. Agmatine+H++H2OH2O=>N-Carbamoylputrescine+Ammonium (EC 3.5.3.12), encoded by maker_Scaffold_717-augustus-gene-0.93-mRNA-1 protein AED_0.14 eAED_0.14 QI_0|0.63|0.5|0.66|1|0.83|12|0|459.
- N-Carbamoylputrescine_null + H+_H + H2O H2O_H2O => CO2 CO2_CO2 + Putrescine_C4H14N2 + Ammonium_NH4 in the 11. N-Carbamoylputrescine+H++H2OH2O=>CO2CO2+Putrescine+Ammonium (EC 3.5.1.53), encoded by genemark_Scaffold_132-abinit-gene-0.5-mRNA-1 protein AED_0.20 eAED_0.21 QI_0|0.56|0.58|0.82|1|1|17|0|686.